AGORA2 Enterococcus faecalis RMC65: Pyrimidine synthesis
Organism: Enterococcus faecalis RMC65
22 reactions and 15 genes.

- 2 ATP + L-glutamine + Water + Bicarbonate → 2 ADP + Carbamoyl phosphate + L-glutamate + 2 proton + hydrogenphosphate in the cytosol. Carbamoyl-Phosphate Synthase (Glutamine-Hydrolysing) (EC 6.3.5.5), encoded by 1169308.3.1558_1.peg or 1169308.3.1559_4.peg.
- L-aspartate + Carbamoyl phosphate → N-Carbamoyl-L-aspartate + proton + hydrogenphosphate in the cytosol. aspartate carbamoyltransferase (EC 2.1.3.2), encoded by 1169308.3.1561_5.peg.
- (S)-dihydroorotate + Water ⇌ N-Carbamoyl-L-aspartate + proton in the cytosol. Dihydroorotase (EC 3.5.2.3), encoded by 1169308.3.1560_6.peg.
- ATP + L-glutamine + Water + UTP → ADP + CTP + L-glutamate + 2 proton + hydrogenphosphate in the cytosol. CTP Synthase (Glutamine) (EC 6.3.4.2), encoded by 1169308.3.1057_19.peg.
- (S)-dihydroorotate + Fumarate → Orotate + Succinate in the cytosol. Fumarate dependent DHORD (EC 1.3.98.1), encoded by 1169308.3.280_9.peg.
- Orotate + 5-Phospho-alpha-D-ribose 1-diphosphate → Orotidine 5-phosphate + Diphosphate in the cytosol. Orotidine-5-phosphate pyrophosphate phosphoribosyltransferase (EC 2.4.2.10), encoded by 1169308.3.1554_13.peg.
- proton + Orotidine 5-phosphate → Carbon dioxide + UMP in the cytosol. Orotidine-5-Phosphate Decarboxylase (EC 4.1.1.23), encoded by 1169308.3.1555_14.peg.
- ATP + Uridine → ADP + proton + UMP in the cytosol. Uridine Kinase (ATP:Uridine) (EC 2.7.1.213, 2.7.1.48), encoded by WOM_RS06795.
- Cytidine + dCTP → CMP + dCDP + proton in the cytosol. cytidine kinase (dCTP:Cytidine) (EC 2.7.1.48), encoded by WOM_RS06795.
- Cytidine + dUTP → CMP + dUDP + proton in the cytosol. cytidine kinase (dUTP:Cytidine) (EC 2.7.1.48), encoded by WOM_RS06795.
- Cytidine + dATP → CMP + dADP + proton in the cytosol. cytidine kinase (dATP:Cytidine) (EC 2.7.1.48), encoded by WOM_RS06795.
- Cytidine + dGTP → CMP + dGDP + proton in the cytosol. cytidine kinase (dGTP:Cytidine) (EC 2.7.1.48), encoded by WOM_RS06795.
- Cytidine + dTTP → CMP + dTDP + proton in the cytosol. cytidine kinase (dTTP:Cytidine) (EC 2.7.1.48), encoded by WOM_RS06795.
- GTP + Uridine → GDP + proton + UMP in the cytosol. uridine kinase (GTP:Uridine) (EC 2.7.1.48), encoded by WOM_RS06795.
- ITP(3-) + Uridine → proton + IDP(3-) + UMP in the cytosol. uridine kinase (ITP:Uridine) (EC 2.7.1.48), encoded by WOM_RS06795.
- Uridine + UTP → proton + UDP + UMP in the cytosol. uridine kinase (UTP:Uridine) (EC 2.7.1.48), encoded by WOM_RS06795.
- dCTP + Uridine → dCDP + proton + UMP in the cytosol. uridine kinase (dCTP:Uridine) (EC 2.7.1.48), encoded by WOM_RS06795.
- dUTP + Uridine → dUDP + proton + UMP in the cytosol. uridine kinase (dUTP:Uridine) (EC 2.7.1.48), encoded by WOM_RS06795.
- dATP + Uridine → dADP + proton + UMP in the cytosol. uridine kinase (dATP:Uridine) (EC 2.7.1.48), encoded by WOM_RS06795.
- dGTP + Uridine → dGDP + proton + UMP in the cytosol. uridine kinase (dGTP:Uridine) (EC 2.7.1.48), encoded by WOM_RS06795.
- dTTP + Uridine → dTDP + proton + UMP in the cytosol. uridine kinase (dTTP:Uridine) (EC 2.7.1.48), encoded by WOM_RS06795.
- alpha-D-Ribose 5-phosphate + uracil ⇌ Water + Pseudouridine 5-phosphate in the cytosol. yUMP synthetase (EC 4.2.1.70), encoded by ((WOM_RS04540 or WOM_RS16260) and WOM_RS09450) or (WOM_RS11310 and WOM_RS10395 and WOM_RS05690 and unknown genes.

Genes: 1169308.3.1561_5.peg, 1169308.3.1558_1.peg, 1169308.3.1559_4.peg, 1169308.3.1057_19.peg, 1169308.3.280_9.peg, 1169308.3.1560_6.peg, 1169308.3.1555_14.peg, 1169308.3.1554_13.peg, WOM_RS06795, WOM_RS04540, WOM_RS16260, WOM_RS09450, WOM_RS11310, WOM_RS10395, WOM_RS05690